One subsystem of 1206745.3 (emmamglass/PATHGENN), a genome-scale metabolic model of Helicobacter cinaedi CCUG 18818 = ATCC BAA-847: 8 reactions and 7 genes.
The model file names no subsystems; reactions are grouped by the subsystem or pathway that their identifiers have in BiGG, VMH, KEGG or MetaCyc, so a group may be only a fragment of its pathway.
Gene identifiers with a prefix, such as hcp:HCN_0833, appear to be sequence matches in KEGG and can belong to other species.

- 3 H2O + GTP => 2,5-Diamino-6-(5'-phosphoribosylamino)-4-pyrimidineone + PPi + Formate + 3 H+ in the cytosol. GTP 7,8-8,9-dihydrolase (diphosphate-forming) (EC 3.5.4.25), encoded by hcp:HCN_0833 or hcb:HCBAA847_0657.
- H2O + H+ + 2,5-Diamino-6-(5'-phosphoribosylamino)-4-pyrimidineone => 5-Amino-6--5-phosphoribosylaminouracil + NH3 in the cytosol. 2,5-Diamino-6-hydroxy-4-(5-phosphoribosylamino)-pyrimidine 2-aminohydrolase (EC 3.5.4.26), encoded by hcp:HCN_0357.
- 5-Amino-6--5-phosphoribitylaminouracil + NADP <=> NADPH + H+ + 5-Amino-6--5-phosphoribosylaminouracil in the cytosol. 5-Amino-6-(5-Phosphoribitylamino)Uracil:Nadp+ 1'-Oxidoreductase (EC 1.1.1.193), encoded by hcp:HCN_0357.
- D-Ribulose5-phosphate => Formate + H+ + 3-4-dihydroxy-2-butanone4-phosphate in the cytosol. 3,4-Dihydroxy-2-butanone 4-phosphate synthase (EC 4.1.99.12), encoded by hcb:HCBAA847_0657.
- 4--1-D-Ribitylamino-5-aminouracil + 3-4-dihydroxy-2-butanone4-phosphate => 6-7-Dimethyl-8--1-D-ribityllumazine + 2 H2O + Phosphate + H+ in the cytosol. 5-amino-6-(D-ribitylamino)uracil butanedionetransferase (EC 2.5.1.78), encoded by hcp:HCN_0837.
- H+ + 2 6-7-Dimethyl-8--1-D-ribityllumazine => Riboflavin + 4--1-D-Ribitylamino-5-aminouracil in the cytosol. 6,7-Dimethyl-8-(1-D-ribityl)lumazine:6,7-dimethyl-8-(1-D-ribityl) (EC 2.5.1.9), encoded by hcp:HCN_1954.
- Riboflavin + ATP <=> FMN + ADP in the cytosol. ATP:riboflavin 5'-phosphotransferase (EC 2.7.1.26), encoded by hcb:HCBAA847_1836 or sbr:SY1_23010.
- ATP + FMN => FAD + PPi in the cytosol. ATP:FMN adenylyltransferase (EC 2.7.7.2), encoded by hcb:HCBAA847_1836 or sbr:SY1_23010.

Subsystem: Riboflavin metabolism